One subsystem of GCF_001425355 (apachecolab/GEM-Generation-Pipeline), a genome-scale metabolic model of an organism or community that the file does not name: 11 reactions and 7 genes.
The model file names no subsystems; reactions are grouped by the subsystem or pathway that their identifiers have in BiGG, VMH, KEGG or MetaCyc, so a group may be only a fragment of its pathway.

1. TNT nitroreductase 4 Hydroxylamino 2 6 dinitrotoluene
   H+ + 2 NADPH + 2 4 6 Trinitrotoluene -> 4 Hydroxylamino 2 6 dinitrotoluene + H2O + 2 NADP+  (cytosol)
   Genes: WP_055981988.1 or WP_055982011.1 or WP_055983120.1 or WP_055988014.1

2. 2 4 6 dinitrotoluene meisenheimer dihydrideTNT derived hydroxylamines condensation
   4 Hydroxylamino 2 6 dinitrotoluene + 2 4 6 trinitrotoluene Meisenheimer dihydride complex -> N N bis 3 5 dinitrotolyl amine + H2O + Nitrite  (cytosol)
   Genes: none (spontaneous)

3. N N bis 3 5 dinitrotolyl  amine extrusion pump
   N N bis 3 5 dinitrotolyl amine [cytosol] + H+ [periplasm] -> N N bis 3 5 dinitrotolyl amine [extracellular space] + H+ [cytosol]
   Genes: WP_055984186.1 and WP_157844738.1

4. TNT nitroreductase 4 Hydroxylamino 2 6 dinitrotoluene
   H+ + 2 NADH + 2 4 6 Trinitrotoluene -> 4 Hydroxylamino 2 6 dinitrotoluene + H2O + 2 NAD+  (cytosol)
   Genes: WP_055982011.1 or WP_055985423.1

5. TNT nitroreductase 2 Hydroxylamino 4 6 dinitrotoluene
   H+ + 2 NADPH + 2 4 6 Trinitrotoluene -> 2 Hydroxylamino 4 6 dinitrotoluene + H2O + 2 NADP+  (cytosol)
   Genes: WP_055981988.1 or WP_055982011.1 or WP_055983120.1 or WP_055988014.1

6. 2 4 6 dinitrotoluene meisenheimer dihydrideTNT derived hydroxylamines condensation
   2 Hydroxylamino 4 6 dinitrotoluene + 2 4 6 trinitrotoluene Meisenheimer dihydride complex -> N 2 methyl 3 5 dinitrophenyl 4 methyl 3 5 dinitroaniline + H2O + Nitrite  (cytosol)
   Genes: none (spontaneous)

7. N  2 methyl 3 5 dinitrophenyl  4 methyl 3 5 dinitroaniline extrusion pump
   N 2 methyl 3 5 dinitrophenyl 4 methyl 3 5 dinitroaniline [cytosol] + H+ [periplasm] -> N 2 methyl 3 5 dinitrophenyl 4 methyl 3 5 dinitroaniline [extracellular space] + H+ [cytosol]
   Genes: WP_055984186.1 and WP_157844738.1

8. TNT nitroreductase 2 Hydroxylamino 4 6 dinitrotoluene
   H+ + 2 NADH + 2 4 6 Trinitrotoluene -> 2 Hydroxylamino 4 6 dinitrotoluene + H2O + 2 NAD+  (cytosol)
   Genes: WP_055982011.1

9. TNT nitroreductase Meisenheimer monohydride complex forming
   H+ + NADPH + 2 2 4 6 Trinitrotoluene -> NADP+ + 2 2 4 6 Trinitrotoluene Meisenheimer monohydride complex  (cytosol)
   Genes: WP_055983120.1

10. TNT nitroreductase Meisenheimer dihydride complex forming
   H+ + NADPH + 2 2 4 6 Trinitrotoluene Meisenheimer monohydride complex -> NADP+ + 2 2 4 6 trinitrotoluene Meisenheimer dihydride complex  (cytosol)
   Genes: WP_055983120.1

11. 2 4 6 trinitrotoluene extrusion pump
   H+ [periplasm] + 2 4 6 Trinitrotoluene [cytosol] -> H+ [cytosol] + 2 4 6 Trinitrotoluene [extracellular space]
   Genes: WP_055984186.1 and WP_157844738.1

Subsystem: Xenobiotic tolerance